One subsystem of Escherichia coli str. K-12 substr. MG1655 (brsynth/rpExtractSink), a genome-scale metabolic model of Escherichia coli K-12: 7 reactions and 8 genes.
The model file names no subsystems; reactions are grouped by the subsystem or pathway that their identifiers have in BiGG, VMH, KEGG or MetaCyc, so a group may be only a fragment of its pathway.

reaction | equation | compartment | EC | gene rule | PMID
R94AE94E3 | H(+) + S-adenosyl-L-methionine → CO2 + S-adenosyl 3-(methylthio)propylamine | cytoplasm | 4.1.1.50 | SPED_ECOLI | -
RD001A12A | putrescine + S-adenosyl 3-(methylthio)propylamine → H(+) + spermidine + S-methyl-5'-thioadenosine | cytoplasm | 2.5.1.16 | SPEE_ECOLI | -
RD6171050 | S-methyl-5'-thioadenosine + H2O → adenine + S-methyl-5-thio-D-ribofuranose | cytoplasm | 3.2.2.16, 3.2.2.9 | MTNN_ECOLI | -
R99B31807 | H(+) + L-arginine → CO2 + agmatine | cytoplasm | 4.1.1.19 | ADIA_ECOLI | -
R4938DB0B | H2O + agmatine → urea + putrescine | cytoplasm | 3.5.3.11 | SPEB_ECOLI | -
RA760988D | H(+) + L-ornithine → putrescine + CO2 | cytoplasm | 4.1.1.17 | DCOR_ECOLI or DCOS_ECOLI | -
RBD7AEB7B | H(+) + L-arginine → CO2 + agmatine | periplasmic space | 4.1.1.19 | SPEA_ECOLI | -

Genes: SPEB_ECOLI, SPED_ECOLI, ADIA_ECOLI, DCOR_ECOLI, DCOS_ECOLI, SPEA_ECOLI, SPEE_ECOLI, MTNN_ECOLI

Subsystem: seed:Polyamine Metabolism/Putrescine to Spermidine